One subsystem of Path2Models BMID000000140633, a genome-scale metabolic model of Buchnera aphidicola str. Ak (Acyrthosiphon kondoi): 7 reactions and 8 genes.
The model assigns no subsystems; reactions are grouped by the KEGG pathway of their KEGG reaction, so a group may be only a fragment of its pathway. Arrows are two-way because the pipeline did not curate directions.

reaction | equation | compartment | EC | gene rule | PMID
enzyme N6-(dihydrolipoyl)lysine:NAD+ oxidoreductase | H(+) + NADH(2-) + Enzyme N6-(lipoyl)lysine <-> dihydrolipoylprotein + NAD(+) | intracellular | 1.8.1.4 | BAKON_208 or BAKON_304 or BAKON_305 or BAKON_206 or BAKON_207 | -
(S)-2-methylbutanoyl-CoA:enzyme N6-(dihydrolipoyl)lysine S-(2-methylbutanoyl)transferase | dihydrolipoylprotein + 2-methylbutanoyl-CoA <-> CoA + [Dihydrolipoyllysine-residue (2-methylpropanoyl)transferase] S-(2-methylbutanoyl)dihydrolipoyllysine | intracellular | 2.3.1.168 | BAKON_208 | -
R07604 | H(+) + [Dihydrolipoyllysine-residue (2-methylpropanoyl)transferase] S-(2-methylbutanoyl)dihydrolipoyllysine + Thiamine diphosphate <-> 2-Methyl-1-hydroxybutyl-TPP + Enzyme N6-(lipoyl)lysine | intracellular | 1.2.4.4 | BAKON_208 | -
R07603 | 2 H(+) + (S)-3-methyl-2-oxovalerate + Thiamine diphosphate <-> CO(2) + 2-Methyl-1-hydroxybutyl-TPP | intracellular | 1.2.4.4 | BAKON_208 | -
L-Isoleucine:2-oxoglutarate aminotransferase | 2-oxoglutarate + L-isoleucine zwitterion <-> (S)-3-methyl-2-oxovalerate + L-glutamate | intracellular | 2.6.1.42, 2.6.1.67 | MetaCyc_MONOMER_6016 | -
L-Leucine:2-oxoglutarate aminotransferase | 4-methyl-2-oxopentanoate + L-glutamate <-> L-leucine zwitterion + 2-oxoglutarate | intracellular | 2.6.1.42, 2.6.1.6, 2.6.1.67 | MetaCyc_MONOMER_6040 | -
L-Valine:2-oxoglutarate aminotransferase | 3-methyl-2-oxobutanoate + L-glutamate <-> L-valine zwitterion + 2-oxoglutarate | intracellular | 2.6.1.42, 2.6.1.6 | MetaCyc_MONOMER_6028 | -

Subsystem: Valine, leucine and isoleucine degradation